One subsystem of Path2Models BMID000000140657, a genome-scale metabolic model of Aeromonas veronii (strain B565): 30 reactions and 76 genes.
The model assigns no subsystems; reactions are grouped by the KEGG pathway of their KEGG reaction, so a group may be only a fragment of its pathway. Arrows are two-way because the pipeline did not curate directions.

- ADP + phosphate + succinyl-CoA(5-) ⇌ CoA + succinate(2-) + ATP in the intracellular. Succinate:CoA ligase (ADP-forming) (EC 6.2.1.4, 6.2.1.5), encoded by B565_1677 or B565_1678. KEGG R00405.
- H(+) + succinate(2-) + FAD ⇌ H(+) + FADH2 + fumarate(2-) in the intracellular. Succinate:(acceptor) oxidoreductase (EC 1.3.5.1, 1.3.99.1), encoded by B565_0948 or B565_0949 or B565_0950 or B565_0951 or B565_1671 or B565_1672 or B565_1673 or B565_1674. KEGG R00408.
- H2O + fumarate(2-) ⇌ (S)-malate in the intracellular. (S)-malate hydro-lyase (fumarate-forming) (EC 4.2.1.2), encoded by B565_2027 or MetaCyc_GHKF_2097_MONOMER. KEGG R01082.
- H(+) + NADH(2-) + oxaloacetate ⇌ NAD(+) + (S)-malate in the intracellular. (S)-malate:NAD+ oxidoreductase (EC 1.1.1.299, 1.1.1.37, 1.1.1.38), encoded by B565_3497. KEGG R00342.
- succinyl-CoA(5-) + (S)-malate ⇌ (S)-malyl-CoA + succinate(2-) in the intracellular. succinyl-CoA:malate CoA-transferase (EC 2.8.3.-), encoded by B565_1677 or B565_1678. KEGG R00406.
- acetyl-CoA(4-) + glyoxylate ⇌ (S)-malyl-CoA in the intracellular. (3S)-3-carboxy-3-hydroxypropanoyl-CoA glyoxylate-lyase (acetyl-CoA-forming) (EC 4.1.3.24), no gene assigned. KEGG R00473.
- H(+) + NADH(2-) + acetoacetyl-CoA(4-) ⇌ (S)-3-hydroxybutanoyl-CoA(4-) + NAD(+) in the intracellular. (S)-3-Hydroxybutanoyl-CoA:NAD+ oxidoreductase (EC 1.1.1.157, 1.1.1.211, 1.1.1.35), encoded by B565_2037 or B565_3934. KEGG R01975.
- H2O + crotonoyl-CoA(4-) ⇌ (S)-3-hydroxybutanoyl-CoA(4-) in the intracellular. (S)-3-Hydroxybutanoyl-CoA hydro-lyase (EC 4.2.1.-, 4.2.1.116, 4.2.1.17, 4.2.1.55), encoded by B565_2037 or B565_3934 or MetaCyc_GHKF_604_MONOMER or MetaCyc_GHKF_2254_MONOMER or MetaCyc_GHKF_2255_MONOMER or MetaCyc_GHKF_2259_MONOMER or MetaCyc_GHKF_2281_MONOMER. KEGG R03026.
- H(+) + NADH(2-) + (6R)-5,10-methylenetetrahydrofolate ⇌ 5-methyltetrahydrofolate(2-) + NAD(+) in the intracellular. 5-methyltetrahydrofolate:NAD+ oxidoreductase (EC 1.5.1.20), encoded by B565_0439 or MetaCyc_GHKF_459_MONOMER. KEGG R07168.
- H2O + cis-aconitate(3-) ⇌ isocitrate(3-) in the intracellular. isocitrate hydro-lyase (cis-aconitate-forming) (EC 4.2.1.3), encoded by B565_0370. KEGG R01900.
- CO(2) + 2-oxoglutarate + NADPH ⇌ NADP(+) + isocitrate(3-) in the intracellular. Isocitrate:NADP+ oxidoreductase (decarboxylating) (EC 1.1.1.42), encoded by B565_1369 or B565_3077. KEGG R00267.
- H(+) + 3-oxopropanoate + NADPH ⇌ NADP(+) + 3-hydroxypropanoate in the intracellular. 3-hydroxypropionate:NADP+ oxidoreductase (EC 1.1.1.-, 1.1.1.298), encoded by B565_0461. KEGG R09289.
- H(+) + malonyl-CoA(5-) + NADPH ⇌ CoA + 3-oxopropanoate + NADP(+) in the intracellular. 3-oxopropanoate:NADP+ oxidoreductase (CoA-malonylating) (EC 1.2.1.-, 1.2.1.18, 1.2.1.75), encoded by B565_3828. KEGG R00740.
- (6R)-5,10-methylenetetrahydrofolate + NADP(+) ⇌ (6R)-5,10-methenyltetrahydrofolate + NADPH in the intracellular. 5,10-methylenetetrahydrofolate:NADP+ oxidoreductase (EC 1.5.1.5), encoded by B565_2289 or MetaCyc_GHKF_2363_MONOMER. KEGG R01220.
- H2O + (6R)-5,10-methenyltetrahydrofolate ⇌ H(+) + 10-formyltetrahydrofolate(2-) in the intracellular. 5,10-Methenyltetrahydrofolate 5-hydrolase (decyclizing) (EC 3.5.4.9, 6.3.4.3), encoded by B565_2289 or MetaCyc_GHKF_2363_MONOMER. KEGG R01655.
- ATP + formate + (6S)-5,6,7,8-tetrahydrofolate ⇌ 10-formyltetrahydrofolate(2-) + ADP + phosphate in the intracellular. Formate:tetrahydrofolate ligase (ADP-forming) (EC 3.5.4.9, 6.3.4.3), encoded by B565_1224 or B565_1810 or B565_2586 or B565_3404 or MetaCyc_GHKF_1277_MONOMER. KEGG R00943.
- formate + NADP(+) ⇌ CO(2) + NADPH in the intracellular. formate:NADP+ oxidoreductase (EC 1.2.1.2, 1.2.1.43), encoded by B565_1077 or B565_1078 or B565_1079 or B565_1186 or MetaCyc_GHKF_1129_MONOMER or MetaCyc_GHKF_1130_MONOMER or MetaCyc_GHKF_1131_MONOMER. KEGG R00134.
- H(+) + oxaloacetate + phosphate ⇌ CO(2) + H2O + phosphoenolpyruvate in the intracellular. phosphate:oxaloacetate carboxy-lyase (adding phosphate;phosphoenolpyruvate-forming) (EC 4.1.1.31), encoded by B565_0391 or B565_0405. KEGG R00345.
- H(+) + CO(2) + reduced ferredoxin + acetyl-CoA(4-) ⇌ CoA + oxidized ferredoxin + pyruvate in the intracellular. pyruvate:ferredoxin 2-oxidoreductase (CoA-acetylating) (EC 1.2.7.-, 1.2.7.1), encoded by B565_0364 or B565_0365 or B565_0366 or B565_1142 or B565_1647 or B565_2620 or B565_2629 or B565_2630 or B565_2631 or B565_0986 or B565_2688. KEGG R01196.
- 2 H(+) + CO(2) + 2 reduced ferredoxin + succinyl-CoA(5-) ⇌ CoA + 2 oxidized ferredoxin + 2-oxoglutarate in the intracellular. 2-oxoglutarate:ferredoxin oxidoreductase (decarboxylating) (EC 1.2.7.3), encoded by B565_0366 or B565_1675 or B565_1676. KEGG R01197.
- H2O + pyruvate + ATP ⇌ 2 H(+) + AMP + phosphoenolpyruvate + phosphate in the intracellular. ATP:pyruvate,water phosphotransferase (EC 2.7.9.2), encoded by B565_1486 or B565_1094 or B565_2872 or MetaCyc_GHKF_1543_MONOMER. KEGG R00199.
- pyruvate + ATP + bicarbonate ⇌ H(+) + oxaloacetate + ADP + phosphate in the intracellular. Pyruvate:carbon-dioxide ligase (ADP-forming) (EC 6.4.1.1), encoded by MetaCyc_GHKF_3331_MONOMER. KEGG R00344.
- CoA + citrate + ATP ⇌ acetyl-CoA(4-) + oxaloacetate + ADP + phosphate in the intracellular. acetyl-CoA:oxaloacetate C-acetyltransferase [(pro-S)-carboxymethyl-forming, ADP-phosphorylating] (EC 2.3.3.8, 4.1.3.6), encoded by B565_1670. KEGG R00352.
- diphosphate(3-) + AMP + acetyl-CoA(4-) ⇌ CoA + acetate + ATP in the intracellular. Acetate:CoA ligase (AMP-forming) (EC 6.2.1.1), encoded by B565_3237 or MetaCyc_GHKF_3328_MONOMER. KEGG R00235.
- acetyl phosphate(2-) + ADP ⇌ acetate + ATP in the intracellular. ATP:acetate phosphotransferase (EC 2.7.2.1, 2.7.2.15), encoded by B565_0712 or B565_3347 or MetaCyc_GHKF_1193_MONOMER or MetaCyc_GHKF_3441_MONOMER. KEGG R00315.
- CoA + acetoacetyl-CoA(4-) ⇌ 2 acetyl-CoA(4-) in the intracellular. Acetyl-CoA:acetyl-CoA C-acetyltransferase (EC 2.3.1.16, 2.3.1.9), encoded by B565_2050. KEGG R00238.
- CoA + acetyl phosphate(2-) ⇌ acetyl-CoA(4-) + phosphate in the intracellular. acetyl-CoA:phosphate acetyltransferase (EC 2.3.1.8), encoded by B565_3348 or MetaCyc_GHKF_3442_MONOMER. KEGG R00230.
- H(+) + malonyl-CoA(5-) + ADP + phosphate ⇌ acetyl-CoA(4-) + ATP + bicarbonate in the intracellular. Acetyl-CoA:carbon-dioxide ligase (ADP-forming) (EC 6.4.1.2), encoded by B565_1562 or B565_3039 or B565_3239 or B565_3240. KEGG R00742.
- H2O + cis-aconitate(3-) ⇌ citrate in the intracellular. citrate hydro-lyase (cis-aconitate-forming) (EC 4.2.1.3, 4.2.1.4), encoded by B565_0370 or MetaCyc_GHKF_385_MONOMER. KEGG R01325.
- H2O + acryloyl-CoA(4-) ⇌ 3-hydroxypropanoyl-CoA(4-) in the intracellular. 3-Hydroxypropionyl-CoA hydro-lyase (EC 4.2.1.116, 4.2.1.17), encoded by B565_2037 or B565_3934. KEGG R03045.

Genes: B565_3237, MetaCyc_GHKF_3328_MONOMER, B565_1677, B565_1678, B565_2027, MetaCyc_GHKF_2097_MONOMER, B565_0370, MetaCyc_GHKF_385_MONOMER, B565_3497, B565_2037, B565_3934, MetaCyc_GHKF_604_MONOMER, MetaCyc_GHKF_2254_MONOMER, MetaCyc_GHKF_2255_MONOMER, MetaCyc_GHKF_2259_MONOMER, MetaCyc_GHKF_2281_MONOMER, B565_2050, B565_0461, B565_3348, MetaCyc_GHKF_3442_MONOMER, B565_0712, B565_3347, MetaCyc_GHKF_1193_MONOMER, MetaCyc_GHKF_3441_MONOMER, B565_1369, B565_3077, B565_0391, B565_0405, B565_1486, B565_1094, B565_2872, MetaCyc_GHKF_1543_MONOMER, B565_1562, B565_3039, B565_3239, B565_3240, B565_3828, B565_0948, B565_0949, B565_0950, B565_0951, B565_1671, B565_1672, B565_1673, B565_1674, B565_0439, MetaCyc_GHKF_459_MONOMER, B565_2289, MetaCyc_GHKF_2363_MONOMER, B565_1224, B565_1810, B565_2586, B565_3404, MetaCyc_GHKF_1277_MONOMER, B565_0364, B565_0365, B565_0366, B565_1142, B565_1647, B565_2620, B565_2629, B565_2630, B565_2631, B565_0986, B565_2688, B565_1670, B565_1675, B565_1676, B565_1077, B565_1078, B565_1079, B565_1186, MetaCyc_GHKF_1129_MONOMER, MetaCyc_GHKF_1130_MONOMER, MetaCyc_GHKF_1131_MONOMER, MetaCyc_GHKF_3331_MONOMER

Subsystem: Carbon fixation pathways in prokaryotes